Arginine and proline metabolism in Escherichia coli KTE148
Subsystem of AGORA2 Escherichia coli KTE148, a genome-scale metabolic model of Escherichia coli KTE148, version 2.01. It holds 47 reactions and 78 genes.

- 1-Pyrroline-4-hydroxy-2-carboxylate + H2O + H+ ⇌ 2,5-Dioxopentanoate + Ammonium in the cytosol. 1-Pyrroline-4-hydroxy-2-carboxylate aminohydrolase (decyclizing) (EC 3.5.4.22), encoded by WK7_RS22020.
- 5-Deoxyadenosine + H2O → 5-deoxyribose + Adenine in the cytosol. 5-deoxyadenosine nuclosidase, no gene assigned.
- trans-Aconitate + S-Adenosyl-L-methionine → E-3-carboxy-2-pentenedioate 6-methyl ester + S-Adenosyl-L-homocysteine in the cytosol. Trans-aconitate methyltransferase (EC 2.1.1.144), encoded by WP_001286537.1 or WK7_RS16265.
- S-Adenosyl-L-methionine + [Myeline basic protein] L-arginine ⇌ S-Adenosyl-L-homocysteine + H+ + [Myeline basic protein] N(omega)-methyl-L-arginine in the cytosol. S-Adenosyl-L-methionine:[myelin-basic-protein]-arginine N-omega methyltransferase, encoded by WP_000095941.1.
- N(2)-acetyl-L-ornithine + 2-Oxoglutarate ⇌ 2-acetamido-5-oxopentanoate + L-glutamate in the cytosol. acetylornithine transaminase (EC 2.6.1.11), encoded by 1169391.3.4236_7.peg.
- ATP + L-glutamate → ADP + L-Glutamate 5-phosphate in the cytosol. glutamate 5-kinase (EC 2.7.2.11), encoded by 1169391.3.302.peg.
- L-Glutamate 5-phosphate + H+ + NADPH ⇌ L-Glutamate 5-semialdehyde + NADP+ + phosphate in the cytosol. Glutamate-5-semialdehyde dehydrogenase, reversible (EC 1.2.1.41), encoded by 1169391.3.303.peg.
- N(2)-acetyl-L-ornithine + L-glutamate ⇌ N-acetyl-L-glutamate(2-) + Ornithine in the cytosol. ornithine transacetylase (EC 2.3.1.35), encoded by 1169391.3.4235_17.peg.
- N-acetyl-L-glutamate(2-) + ATP → N-acetyl-L-gamma-glutamyl phosphate(3-) + ADP in the cytosol. acetylglutamate kinase (EC 2.7.2.8), encoded by (WP_015675033.1 or WK7_RS03975) or (WP_015675033.1 or WK7_RS03975).
- 4-Aminobutanoate + L-arginine ⇌ 4-Guanidinobutanoate + Ornithine in the cytosol. L-Arginine:glycine amidinotransferase, encoded by WK7_RS20085 or WK7_RS11455 or WK7_RS04035 or WK7_RS23810.
- 4-Guanidinobutanoate + H2O ⇌ 4-Aminobutanoate + Urea in the cytosol. 4-Guanidinobutanoate amidinohydrolase, encoded by WK7_RS22330 or WP_001295811.1.
- S-Adenosyl-L-methionine + H+ → S-Adenosylmethioninamine + CO2 in the cytosol. Adenosylmethionine Decarboxylase (EC 4.1.1.50), encoded by WK7_RS23235.
- Allophanate + H2O + 3 H+ → 2 CO2 + 2 Ammonium in the cytosol. allophanate hydrolase (EC 3.5.1.54), encoded by WK7_RS20675 and WK7_RS20670.
- 4-Guanidinobutanamide + H2O → 4-Guanidinobutanoate + Ammonium in the cytosol. amidase (EC 3.5.1.4), encoded by WK7_RS22735.
- H2O + 2-Phenylacetamide → Ammonium + phenylacetate in the cytosol. amidase (EC 3.5.1.4), encoded by WK7_RS22735.
- Acetamide + H2O → Acetate + Ammonium in the cytosol. amidase (EC 3.5.1.4), encoded by WK7_RS22735.
- Acrylamide + H2O → acrylate + Ammonium in the cytosol. amidase (EC 3.5.1.4), encoded by WK7_RS22735.
- L-arginine + H2O → L-citrulline + Ammonium in the cytosol. Arginine deiminase (EC 3.5.3.6), encoded by (WK7_RS02195 or WP_001531231.1) or (WP_001531231.1 or WK7_RS02195).
- L-arginine + H+ → agmatinium(2+) + CO2 in the cytosol. arginine decarboxylase (EC 4.1.1.19), encoded by WK7_RS03055 or WK7_RS09330 or (WP_001295380.1 or WP_000978630.1).
- agmatinium(2+) + H2O → Putrescine + Urea in the cytosol. agmatinase (EC 3.5.3.11), encoded by WK7_RS09340 or WP_000105562.1.
- Putrescine + Spermidine ⇌ trimethylenediaminium + Homospermidine in the cytosol. Spermidine:putrescine 4-aminobutyltransferase, encoded by WP_000197203.1 or WK7_RS04080.
- 2 Putrescine ⇌ Homospermidine + Ammonium in the cytosol. Putrescine:putrescine 4-aminobutyltransferase (ammonia-forming), encoded by WP_000197203.1 or WK7_RS04080.
- 2-Oxoglutarate + Putrescine → 4-Aminobutanal + L-glutamate in the cytosol. Putrescine Transaminase (EC 2.6.1.29), encoded by WK7_RS08450 or WP_032143431.1.
- L-arginine ⇌ D-arginine in the cytosol. Arginine racemase, encoded by WK7_RS11925 or WK7_RS04560.
- L-arginine + Succinyl-CoA → CoA + H+ + N2-Succinyl-L-arginine in the cytosol. Arginine succinyltransferase (EC 2.3.1.109), encoded by WK7_RS15335 or WP_000989435.1.
- 2 H2O + 2 H+ + N2-Succinyl-L-arginine → CO2 + 2 Ammonium + N2-Succinyl-L-ornithine in the cytosol. Succinylarginine dihydrolase (EC 2.6.1.69), encoded by (WP_000994985.1 or WK7_RS15345) or (WK7_RS02195 or WP_001531231.1).
- 2-Oxoglutarate + N2-Succinyl-L-ornithine → L-glutamate + N2-Succinyl-L-glutamate 5-semialdehyde in the cytosol. Succinylornithine transaminase (EC 2.6.1.81), encoded by WK7_RS15330.
- H2O + NAD+ + N2-Succinyl-L-glutamate 5-semialdehyde → 2 H+ + NADH + N2-Succinyl-L-glutamate in the cytosol. Succinylglutamic semialdehyde dehydrogenase (EC 1.2.1.71), encoded by WK7_RS15340.
- H2O + N2-Succinyl-L-glutamate → L-glutamate + Succinate in the cytosol. Succinylglutamate desuccinylase (EC 3.5.1.96), encoded by (WP_000368514.1 or WK7_RS15350) or (WK7_RS15350 or WP_000368514.1).
- ATP + CO2 + Ammonium ⇌ ADP + Carbamoyl phosphate + 2 H+ in the cytosol. Carbamate kinase (EC 2.7.2.2), encoded by WK7_RS04690 or WP_000037984.1 or WP_000661637.1 or WK7_RS21485 or WP_000855407.1 or WK7_RS02200 or WK7_RS22380 or WP_000428627.1 or WP_000240546.1.
- N(2)-acetyl-L-ornithine + Carbamoyl phosphate → N-Acetyl-L-citrulline + phosphate in the cytosol. N-acetylornithine carbamoyltransferase (EC 2.1.3.9), encoded by WK7_RS04715 or WP_001070509.1 or WP_001088086.1 or WP_000087313.1 or WP_001246062.1 or WK7_RS09350 or WK7_RS11450 or WP_000098615.1.
- creatinine + H2O + H+ ⇌ N-Methylhydantoin + Ammonium in the cytosol. Creatinine iminohydrolase, encoded by WK7_RS17655 or WP_001176294.1.
- 2-Oxoglutarate + erythro-4-hydroxy-L-glutamate(1-) → 4-hydroxy-2-oxoglutarate(2-) + L-glutamate in the cytosol. L-Erythro-4-Hydroxyglutamate:2-Oxoglutarate Aminotransferase (EC 2.6.1.1), encoded by WP_000462681.1 or WK7_RS19530.
- 4-hydroxy-2-oxoglutarate(2-) ⇌ glyoxylate + Pyruvate in the cytosol. 2-dehydro-3-deoxy-phosphogluconate aldolase (EC 4.1.2.14), encoded by (WK7_RS14860 and WK7_RS14860) or WK7_RS14860.
- gamma-glutamyl-gamma-butyraldehyde + H2O + NADP+ ⇌ gamma-glutamyl-gamma aminobutyric acid + 2 H+ + NADPH in the cytosol. gamma-glutamyl-gamma aminobutyric acid dehydrogenase (EC 1.2.1.-), encoded by WK7_RS06750 or WP_001289165.1 or WP_000799949.1.
- gamma-glutamyl-gamma-butyraldehyde + H2O + NAD+ ⇌ gamma-glutamyl-gamma aminobutyric acid + 2 H+ + NADH in the cytosol. Gamma-glutamyl-gamma aminobutyric acid dehydrogenase, NAD (EC 1.2.1.-), encoded by WK7_RS06750 or WP_001289165.1 or WP_000799949.1.
- 5-Methylthioadenosine + H2O → 5-Methylthio-D-ribose + Adenine in the cytosol. methylthioadenosine nucleosidase (EC 3.2.2.16), encoded by WK7_RS23015 and WK7_RS23015.
- 5-Methylthio-D-ribose + ATP → 5-Methylthio-5-deoxy-D-ribose 1-phosphate + ADP + H+ in the cytosol. 5-methylthioribose kinase (EC 2.7.1.100), encoded by WK7_RS01800 or WP_000132325.1.
- 5-Methylthio-5-deoxy-D-ribose 1-phosphate ⇌ 5-Methylthio-5-deoxy-D-ribulose 1-phosphate in the cytosol. 5-Methylthioribose-1-Phosphate Isomerase (EC 5.3.1.23), encoded by WP_001022015.1 or WK7_RS01795.
- NADP+ + L-proline ⇌ 1-Pyrroline-5-carboxylate + 2 H+ + NADPH in the cytosol. L-ProlineNADP+ 5-oxidoreductase (EC 1.5.1.2), encoded by WP_001295822.1 or WK7_RS22155.
- NAD+ + L-proline → 1-Pyrroline-5-carboxylate + 2 H+ + NADH in the cytosol. L-ProlineNAD+ 5-Oxidoreductase (EC 1.5.1.2, 1.5.99.8), encoded by WP_001295822.1 or WK7_RS22155.
- FAD + L-proline → 1-Pyrroline-5-carboxylate + FADH2 + H+ in the cytosol. Proline Dehydrogenase (EC 1.5.-.-, 1.5.99.8), encoded by WK7_RS19180.
- trans-4-hydroxy-L-proline + FAD ⇌ L-1-Pyrroline-3-hydroxy-5-carboxylate + FADH2 + H+ in the cytosol. Proline dehydrogenase (trans-4-Hydroxy-L-proline) (EC 1.5.99.8), encoded by WK7_RS19180.
- Glutathionylspermidine + H2O → Reduced glutathione + Spermidine in the cytosol. Glutathionylspermidine amidase (EC 3.5.1.78), encoded by WK7_RS08925.
- ATP + Reduced glutathione + Spermidine → ADP + Glutathionylspermidine + H+ + phosphate in the cytosol. Glutathionylspermidine synthetase (EC 6.3.1.8), encoded by WK7_RS08925.
- Acetyl-CoA + Spermidine → N(1)-acetylspermidinium(2+) + CoA + H+ in the cytosol. Spermidine acetyltransferase (EC 2.3.1.57), encoded by WP_001138584.1 or WK7_RS16130.
- Acetyl-CoA + Spermidine → CoA + H+ + N(8)-acetylspermidinium(2+) in the cytosol. Spermidine acetyltransferase (N8) (EC 2.3.1.57, 2.6.1.29), encoded by WK7_RS16130 or WP_001138584.1.

Genes: WK7_RS22020, WK7_RS22330, WP_001295811.1, WP_015675033.1, WK7_RS03975, WK7_RS04715, WP_001070509.1, WP_001088086.1, WP_000087313.1, WP_001246062.1, WK7_RS09350, WK7_RS11450, WP_000098615.1, WP_001286537.1, WK7_RS16265, 1169391.3.4236_7.peg, WK7_RS23235, WK7_RS09340, WP_000105562.1, WK7_RS20675, WK7_RS20670, WK7_RS22735, WK7_RS20085, WK7_RS11455, WK7_RS04035, WK7_RS23810, WK7_RS02195, WP_001531231.1, WK7_RS03055, WK7_RS09330, WP_001295380.1, WP_000978630.1, WK7_RS11925, WK7_RS04560, WK7_RS15335, WP_000989435.1, WK7_RS04690, WP_000037984.1, WP_000661637.1, WK7_RS21485, WP_000855407.1, WK7_RS02200, WK7_RS22380, WP_000428627.1, WP_000240546.1, WK7_RS17655, WP_001176294.1, WK7_RS14860, WP_000462681.1, WK7_RS19530, 1169391.3.303.peg, WK7_RS06750, WP_001289165.1, WP_000799949.1, 1169391.3.302.peg, WK7_RS08925, WP_000095941.1, WK7_RS23015, WP_001022015.1, WK7_RS01795, WK7_RS01800, WP_000132325.1, 1169391.3.4235_17.peg, WP_001295822.1, WK7_RS22155, WK7_RS19180, WP_000197203.1, WK7_RS04080, WK7_RS08450, WP_032143431.1, WP_000994985.1, WK7_RS15345, WP_000368514.1, WK7_RS15350, WK7_RS15340, WK7_RS15330, WP_001138584.1, WK7_RS16130